Nicotinate and nicotinamide metabolism in Chlamydia trachomatis L2b/Ams1
Subsystem of Path2Models BMID000000142068, a genome-scale metabolic model of Chlamydia trachomatis L2b/Ams1. It holds 4 reactions and 2 genes.
The model assigns no subsystems; reactions are grouped by the KEGG pathway of their KEGG reaction, so a group may be only a fragment of its pathway. Arrows are two-way because the pipeline did not curate directions.

1. Nicotinate D-ribonucleotide phosphohydrolase, EC 3.1.3.5
   nicotinate beta-D-ribonucleotide + H2O <-> beta-D-ribosylnicotinate + phosphate  (intracellular)
   Genes: L2BAMS1_00221

2. NADP+ 2'-phosphohydrolase, EC 3.1.3.-
   H2O + NADP(+) <-> NAD(+) + phosphate  (intracellular)

3. NAD+ phosphohydrolase, EC 3.6.1.22, 3.6.1.9, 6.5.1.2
   H2O + NAD(+) <-> 2 H(+) + AMP + beta-nicotinamide D-ribonucleotide  (intracellular)

4. Nicotinamide ribonucleotide phosphohydrolase, EC 3.1.3.5
   H2O + beta-nicotinamide D-ribonucleotide <-> beta-nicotinamide D-riboside + phosphate  (intracellular)
   Genes: L2BAMS1_00221 or MetaCyc_GJU4_229_MONOMER